2702.507 (emmamglass/bacterialvaginosis_interactions): Fatty acid biosynthesis
Organism: Gardnerella vaginalis
33 reactions and 5 genes.
The model file names no subsystems; reactions are grouped by the subsystem or pathway that their identifiers have in BiGG, VMH, KEGG or MetaCyc, so a group may be only a fragment of its pathway.
Gene identifiers with a prefix, such as gvg:HMPREF0421_21230, appear to be sequence matches in KEGG and can belong to other species.

reaction | equation | compartment | EC | gene rule | PMID
ACCOACr | ATP + Acetyl-CoA + H2CO3 -> Malonyl-CoA + ADP + Phosphate + H+ | cytosol | 6.4.1.2 | gvg:HMPREF0421_21230 | -
FabD | H+ + Malonyl-CoA + ACP <-> CoA + Malonyl-acyl-carrierprotein- | cytosol | 2.3.1.39, 2.3.1.85, 2.3.1.86 | gvg:HMPREF0421_21228 | -
3-oxoacyl-[acyl-carrier-protein] synthase | Myristoyl-ACP + Malonyl-acyl-carrierprotein- <-> 3-oxohexadecanoyl-acp + ACP + CO2 | cytosol | 2.3.1.179, 2.3.1.180, 2.3.1.41 | gvg:HMPREF0421_21228 | -
(3R)-3-Hydroxypalmitoyl-[acyl-carrier-protein]:NADP+ oxidoreductase | R-3-hydroxypalmitoyl-acyl-carrierprotein- + NADP + 2 H+ <-> NADPH + 3-oxohexadecanoyl-acp | cytosol | 1.1.1.100, 2.3.1.85, 2.3.1.86 | gvg:HMPREF0421_21228 | -
Acetoacetyl-[Acyl-Carrier Protein] Synthase | Acetyl-ACP + Malonyl-acyl-carrierprotein- <-> Acetoacetyl-ACP + CO2 + ACP | cytosol | 2.3.1.179, 2.3.1.180, 2.3.1.41 | gvg:HMPREF0421_21228 | -
(3R)-3-Hydroxybutanoyl-[acyl-carrier protein]:NADP+ oxidoreductase | (R)-3-Hydroxybutanoyl-[acyl-carrier protein] + NADP <-> NADPH + Acetoacetyl-ACP | cytosol | 1.1.1.100, 2.3.1.85, 2.3.1.86 | gvg:HMPREF0421_21228 | -
3-Oxoacyl-[Acyl-Carrier-Protein] Synthase Homolog | hexadecanoyl-acp + H+ + Malonyl-acyl-carrierprotein- <-> 3-Oxostearoyl-[acp] + CO2 + ACP | cytosol | 2.3.1.-, 2.3.1.179, 2.3.1.41 | gvg:HMPREF0421_21228 | -
Beta-Ketoacyl-Acp Synthetase | Dodecanoyl-ACP + Malonyl-acyl-carrierprotein- <-> CO2 + 3-oxotetradecanoyl-acp + ACP | cytosol | 2.3.1.179, 2.3.1.180, 2.3.1.41 | gvg:HMPREF0421_21228 | -
3-Oxo-Meristoyl-[Acyl-Carrier Protein] Reductase | HMA + NADP <-> 3-oxotetradecanoyl-acp + NADPH | cytosol | 1.1.1.100, 2.3.1.85, 2.3.1.86 | gvg:HMPREF0421_21228 | -
3-oxo-dodecanoyl-[acyl-carrier protein] synthase | Decanoyl-ACP + Malonyl-acyl-carrierprotein- <-> CO2 + 3-oxododecanoyl-acp + ACP | cytosol | 2.3.1.179, 2.3.1.180, 2.3.1.41 | gvg:HMPREF0421_21228 | -
3-Oxo-Dodecanoyl-[Acyl-Carrier Protein] Reductase | D-3-Hydroxydodecanoyl-[acp] + NADP <-> 3-oxododecanoyl-acp + NADPH | cytosol | 1.1.1.100, 2.3.1.85, 2.3.1.86 | gvg:HMPREF0421_21228 | -
3-oxo-decanoyl-[acyl-carrier protein] synthase | Octanoyl-ACP + Malonyl-acyl-carrierprotein- <-> 3-oxodecanoyl-acp + CO2 + ACP | cytosol | 2.3.1.179, 2.3.1.180, 2.3.1.41 | gvg:HMPREF0421_21228 | -
(3R)-3-Hydroxydecanoyl-[acyl-carrier-protein]:NADP+ oxidoreductase | (R)-3-Hydroxydecanoyl-[acyl-carrier protein] + NADP <-> NADPH + H+ + 3-oxodecanoyl-acp | cytosol | 1.1.1.100, 2.3.1.85, 2.3.1.86 | gvg:HMPREF0421_21228 | -
3-oxoacyl-[acyl-carrier-protein] synthase III, beta-ketoacyl-ACP synthase III / 3-ketoacyl-acyl carrier protein synthase III (KAS III) | Acetyl-CoA + ACP <-> CoA + Acetyl-ACP | cytosol | 2.3.1.179, 2.3.1.180, 2.3.1.38 | gvg:HMPREF0421_21228 | -
3-oxo-hexanoyl-[acyl-carrier protein] synthase | Butyryl-ACP + Malonyl-acyl-carrierprotein- <-> 3-Oxohexanoyl-[acp] + CO2 + ACP | cytosol | 2.3.1.179, 2.3.1.180, 2.3.1.41 | gvg:HMPREF0421_21228 | -
3-Hydroxyhexanoyl-[Acyl-Carrier Protein] Reductase | NADP + D-3-Hydroxyhexanoyl-[acp] <-> NADPH + 3-Oxohexanoyl-[acp] | cytosol | 1.1.1.100, 2.3.1.85, 2.3.1.86 | gvg:HMPREF0421_21228 | -
3-oxo-octanoyl-[acyl-carrier protein] synthase | H+ + Hexanoyl-ACP + Malonyl-acyl-carrierprotein- <-> CO2 + 3-oxooctanoyl-acp + ACP | cytosol | 2.3.1.179, 2.3.1.180, 2.3.1.41 | gvg:HMPREF0421_21228 | -
(3R)-3-Hydroxyoctanoyl-[acyl-carrier-protein]:NADP+ oxidoreductase | (R)-3-Hydroxyoctanoyl-[acyl-carrier protein] + NADP <-> 3-oxooctanoyl-acp + NADPH + H+ | cytosol | 1.1.1.100, 2.3.1.85, 2.3.1.86 | gvg:HMPREF0421_21228 | -
Acyl-Coenzyme A Ligase | Palmitate + ATP + CoA -> Palmitoyl-CoA + PPi + AMP + H+ | cytosol | 6.2.1.3 | gvg:HMPREF0421_20805 or gvh:HMPREF9231_0620 or gvh:HMPREF9231_0834 | -
Trans Dodec-2-Enoyl-[Acp] Reductase | Dodecanoyl-ACP + NAD <-> (2E)-Dodecenoyl-[acp] + NADH + 2 H+ | cytosol | 1.3.1.9, 2.3.1.86 | gvg:HMPREF0421_21228 | -
Fatty-Acid Synthase | D-3-Hydroxydodecanoyl-[acp] <-> H2O + (2E)-Dodecenoyl-[acp] | cytosol | 2.3.1.85, 2.3.1.86, 4.2.1.58 | gvg:HMPREF0421_21228 | -
2enoyl-acp reductase (c10:0) | Decanoyl-ACP + NAD <-> (2E)-Decenoyl-[acp] + NADH + 2 H+ | cytosol | 1.3.1.9, 2.3.1.86 | gvg:HMPREF0421_21228 | -
Fatty-Acid Synthase | (R)-3-Hydroxydecanoyl-[acyl-carrier protein] <-> H2O + H+ + (2E)-Decenoyl-[acp] | cytosol | 2.3.1.85, 2.3.1.86, 4.2.1.58 | gvg:HMPREF0421_21228 | -
Fatty-Acid Synthase | (R)-3-Hydroxyoctanoyl-[acyl-carrier protein] <-> (2E)-Octenoyl-[acp] + H2O | cytosol | 2.3.1.85, 2.3.1.86, 4.2.1.58 | gvg:HMPREF0421_21228 | -
Trans Oct-2-Enoyl-[Acp] Reductase | Octanoyl-ACP + NAD <-> NADH + H+ + (2E)-Octenoyl-[acp] | cytosol | 1.3.1.9, 2.3.1.86 | gvg:HMPREF0421_21228 | -
Fatty-Acid Synthase | HMA <-> (2E)-Tetradecenoyl-[acp] + H2O | cytosol | 2.3.1.85, 2.3.1.86, 4.2.1.59 | gvg:HMPREF0421_21228 | -
C-acyltransferase(decarboxylating, oxoacyl- and enoyl-reducing) | NAD + Myristoyl-ACP <-> NADH + 2 H+ + (2E)-Tetradecenoyl-[acp] | cytosol | 1.3.1.9, 2.3.1.86 | gvg:HMPREF0421_21228 | -
2enoyl-acp reductase (c16:0) | NAD + hexadecanoyl-acp <-> (2E)-Hexadecenoyl-[acp] + NADH + H+ | cytosol | 1.3.1.9, 2.3.1.86 | gvg:HMPREF0421_21228 | -
Fatty-Acid Synthase | 2 H+ + R-3-hydroxypalmitoyl-acyl-carrierprotein- <-> H2O + (2E)-Hexadecenoyl-[acp] | cytosol | 2.3.1.85, 2.3.1.86, 4.2.1.61 | gvg:HMPREF0421_21228 | -
Trans Hex-2-Enoyl-[Acp]-Reductase | Hexanoyl-ACP + NAD <-> (2E)-Hexenoyl-[acp] + NADH + H+ | cytosol | 1.3.1.9, 2.3.1.86 | gvg:HMPREF0421_21228 | -
Fatty-Acid Synthase | D-3-Hydroxyhexanoyl-[acp] <-> H2O + (2E)-Hexenoyl-[acp] | cytosol | 2.3.1.85, 2.3.1.86, 4.2.1.58 | gvg:HMPREF0421_21228 | -
2enoyl-acp reductase (c4:0) | Butyryl-ACP + NAD <-> But-2-enoyl-[acyl-carrier protein] + NADH + 2 H+ | cytosol | 1.3.1.9, 2.3.1.86 | gvg:HMPREF0421_21228 | -
Crotonoyl-[Acyl-Carrier-Protein] Hydratase | (R)-3-Hydroxybutanoyl-[acyl-carrier protein] <-> H2O + But-2-enoyl-[acyl-carrier protein] | cytosol | 4.2.1.58 | gvg:HMPREF0421_21228 | -

Genes: gvg:HMPREF0421_21230, gvg:HMPREF0421_20805, gvh:HMPREF9231_0620, gvh:HMPREF9231_0834, gvg:HMPREF0421_21228